Organism: Homo sapiens
Category: Metabolic

## Summary
A triglyceride (TG, triacylglycerol, TAG, or triacylglyceride) is an ester derived from glycerol and three fatty acids. Triglycerides are the main constituents of body fat in humans and other animals, as well as vegetable fat. They are also present in the blood to enable the bidirectional transference of adipose fat and blood glucose from the liver, and are a major component of human skin oils. (Wikipedia) De novo biosynthesis of triglycerides is also known as the phosphatidic acid pathway, and it is mainly associated with the liver and adipose tissue. All membrane-localized enzymes are coloured dark green in the image. First, dihydroxyacetone phosphate (or glycerone phosphate) from glycolysis is used by the cytosolic enzyme glycerol-3-phosphate dehydrogenase [NAD(+)] to synthesize sn-glycerol 3-phosphate. Second, the mitochondrial outer membrane enzyme glycerol-3-phosphate acyltransferase esterifies an acyl-group to the sn-1 position of sn-glycerol 3-phosphate to form 1-acyl-sn-glycerol 3-phosphate (lysophosphatidic acid or LPA). The next three steps are localized to the endoplasmic reticulum membrane. The enzyme 1-acyl-sn-glycerol-3-phosphate acyltransferase converts LPA into phosphatidic acid (1,2-diacyl-sn-glycerol 3-phosphate) by esterifying an acyl-group to the sn-2 position of the glycerol backbone. Next, magnesium-dependent phosphatidate phosphatase catalyzes the conversion of phosphatidic acid into diacylglycerol. Last, the enzyme diacylglycerol O-acyltransferase synthesizes triacylglycerol from diacylglycerol and a fatty acyl-CoA.

## Steps
1. NADH + Dihydroxyacetone phosphate + Hydrogen Ion => NAD + Glycerol 3-phosphate; catalysed by Glycerol-3-phosphate dehydrogenase [NAD(+)], cytoplasmic (GPD1)
2. Eicosanoyl-CoA + Glycerol 3-phosphate => Coenzyme A + LPA(20:0/0:0); catalysed by Glycerol-3-phosphate acyltransferase 1, mitochondrial (GPAM)
3. Clupanodonoyl-CoA + LPA(20:0/0:0) => Coenzyme A + PA(20:0/22:5(7Z,10Z,13Z,16Z,19Z)); catalysed by 1-acyl-sn-glycerol-3-phosphate acyltransferase alpha (AGPAT1)
4. Water + PA(20:0/22:5(7Z,10Z,13Z,16Z,19Z)) => DG(20:0/22:5(7Z,10Z,13Z,16Z,19Z)/0:0) + Phosphate; catalysed by Phosphatidate phosphatase LPIN1 (LPIN1)
5. DG(20:0/22:5(7Z,10Z,13Z,16Z,19Z)/0:0) + alpha-Linolenoyl-CoA => Coenzyme A + TG(20:0/22:5(7Z,10Z,13Z,16Z,19Z)/18:3(9Z,12Z,15Z)); catalysed by Diacylglycerol O-acyltransferase 1 (DGAT1)

## Linked pathways
Glycolysis via Dihydroxyacetone phosphate

## Proteins
Glycerol-3-phosphate acyltransferase 1, mitochondrial (GPAM, Q9HCL2); Glycerol-3-phosphate dehydrogenase [NAD(+)], cytoplasmic (GPD1, P21695); 1-acyl-sn-glycerol-3-phosphate acyltransferase alpha (AGPAT1, Q99943); Diacylglycerol O-acyltransferase 1 (DGAT1, O75907); Phosphatidate phosphatase LPIN1 (LPIN1, Q14693)

## Metabolites
Clupanodonoyl-CoA; Coenzyme A; DG(20:0/22:5(7Z,10Z,13Z,16Z,19Z)/0:0); Dihydroxyacetone phosphate; Eicosanoyl-CoA; Glycerol 3-phosphate; Hydrogen Ion; LPA(20:0/0:0); NAD; NADH; PA(20:0/22:5(7Z,10Z,13Z,16Z,19Z)); Phosphate; TG(20:0/22:5(7Z,10Z,13Z,16Z,19Z)/18:3(9Z,12Z,15Z)); Water; alpha-Linolenoyl-CoA

## References
PMID 18238778, PMID 21873652, PMID 16214399, PMID 8944226, PMID 24549054, PMID 7772607, PMID 14702039, PMID 17974005

Pathway: De Novo Triacylglycerol Biosynthesis TG(20:0/22:5(7Z,10Z,13Z,16Z,19Z)/18:3(9Z,12Z,15Z)) (SMP0019449, PW020324)